Biosynthesis of nucleotide sugars - Acidihalobacter prosperus
KEGG pathway aprs01250
Organism: Acidihalobacter prosperus (Prokaryotes > Bacteria > other Gammaproteobacteria > Acidihalobacter)
Derived from the reference map by orthology, which does not show that the pathway is active here.
Class: Pathway map

[CMP-KDO biosynthesis, ribulose-5P => CMP-KDO (module M00063, complete in this genome)]
Step 1: D-Ribulose 5-phosphate => D-Arabinose 5-phosphate. D-Arabinose 5-phosphate <=> D-Ribulose 5-phosphate (R01530, EC 5.3.1.13). Catalysed by arabinose-5-phosphate isomerase: BI364_14715.
Step 2: D-Arabinose 5-phosphate => 3-Deoxy-D-manno-octulosonate 8-phosphate. 3-Deoxy-D-manno-octulosonate 8-phosphate + Orthophosphate <=> Phosphoenolpyruvate + D-Arabinose 5-phosphate + H2O (R03254, EC 2.5.1.55). Catalysed by 2-dehydro-3-deoxyphosphooctonate aldolase (KDO 8-P synthase): BI364_09755.
Step 3: 3-Deoxy-D-manno-octulosonate 8-phosphate => 3-Deoxy-D-manno-octulosonate. 3-Deoxy-D-manno-octulosonate 8-phosphate + H2O <=> 3-Deoxy-D-manno-octulosonate + Orthophosphate (R03350, EC 3.1.3.45). Catalysed by 3-deoxy-D-manno-octulosonate 8-phosphate phosphatase (KDO 8-P phosphatase): BI364_14720.
Step 4: 3-Deoxy-D-manno-octulosonate => CMP-3-deoxy-D-manno-octulosonate. CTP + 3-Deoxy-D-manno-octulosonate <=> Diphosphate + CMP-3-deoxy-D-manno-octulosonate (R03351, EC 2.7.7.38). Catalysed by 3-deoxy-manno-octulosonate cytidylyltransferase (CMP-KDO synthetase): BI364_08675.

[dTDP-L-Rha biosynthesis, Glc-1P => dTDP-L-Rha (module M00793, complete in this genome)]
Step 1: D-Glucose 1-phosphate => dTDP-glucose. dTTP + D-Glucose 1-phosphate <=> Diphosphate + dTDP-glucose (R02328, EC 2.7.7.24). Catalysed by glucose-1-phosphate thymidylyltransferase: BI364_12450.
Step 2: dTDP-glucose => dTDP-4-oxo-6-deoxy-D-glucose. dTDP-glucose <=> dTDP-4-oxo-6-deoxy-D-glucose + H2O (R06513, EC 4.2.1.46). Catalysed by dTDP-glucose 4,6-dehydratase: BI364_12425.
Step 3: dTDP-4-oxo-6-deoxy-D-glucose <=> dTDP-4-dehydro-beta-L-rhamnose (R06514, EC 5.1.3.13). Catalysed by dTDP-4-dehydrorhamnose 3,5-epimerase: BI364_12445.
Step 4: dTDP-4-dehydro-beta-L-rhamnose => dTDP-L-rhamnose. dTDP-L-rhamnose + NADP+ <=> dTDP-4-dehydro-beta-L-rhamnose + NADPH + H+ (R02777, EC 1.1.1.133). Catalysed by dTDP-4-dehydrorhamnose reductase: BI364_12440.

[UDP-GlcNAc biosynthesis, prokaryotes, Fru-6P => UDP-GlcNAc (module M00909, complete in this genome)]
Step 1: D-Fructose 6-phosphate => D-Glucosamine 6-phosphate. L-Glutamine + D-Fructose 6-phosphate <=> L-Glutamate + D-Glucosamine 6-phosphate (R00768, EC 2.6.1.16). Catalysed by glutamine---fructose-6-phosphate transaminase (isomerizing): BI364_17050.
Step 2: D-Glucosamine 6-phosphate => alpha-D-Glucosamine 1-phosphate. alpha-D-Glucosamine 1-phosphate <=> D-Glucosamine 6-phosphate (R02060, EC 5.4.2.10). Catalysed by phosphoglucosamine mutase: BI364_05740.
Step 3: alpha-D-Glucosamine 1-phosphate => N-Acetyl-alpha-D-glucosamine 1-phosphate. Acetyl-CoA + alpha-D-Glucosamine 1-phosphate <=> CoA + N-Acetyl-alpha-D-glucosamine 1-phosphate (R05332, EC 2.3.1.157). Catalysed by bifunctional UDP-N-acetylglucosamine pyrophosphorylase / glucosamine-1-phosphate N-acetyltransferase: BI364_17055.
Step 4: N-Acetyl-alpha-D-glucosamine 1-phosphate => UDP-N-acetyl-alpha-D-glucosamine. UTP + N-Acetyl-alpha-D-glucosamine 1-phosphate <=> Diphosphate + UDP-N-acetyl-alpha-D-glucosamine (R00416, EC 2.7.7.23). Catalysed by bifunctional UDP-N-acetylglucosamine pyrophosphorylase / glucosamine-1-phosphate N-acetyltransferase: BI364_17055.

[UDP-Glc biosynthesis, Glc => UDP-Glc (module M00549, complete in this genome)]
Step 1: alpha-D-Glucose => alpha-D-Glucose 6-phosphate. ATP + alpha-D-Glucose <=> ADP + alpha-D-Glucose 6-phosphate (R01786, EC 2.7.1.2). Catalysed by glucokinase: BI364_13325.
Step 2: alpha-D-Glucose 6-phosphate => D-Glucose 1-phosphate. D-Glucose 1-phosphate <=> alpha-D-Glucose 6-phosphate (R00959, EC 5.4.2.2). Catalysed by phosphoglucomutase: BI364_08985, BI364_09320; phosphomannomutase / phosphoglucomutase: BI364_00580.
Step 3: D-Glucose 1-phosphate => UDP-glucose. UTP + D-Glucose 1-phosphate <=> Diphosphate + UDP-glucose (R00289, EC 2.7.7.9). Catalysed by UTP--glucose-1-phosphate uridylyltransferase: BI364_06410.

[GDP-D-Rha biosynthesis, GDP-Man => GDP-D-Rha (module M01018, complete in this genome)]
Step 1: GDP-mannose => GDP-4-dehydro-6-deoxy-D-mannose. GDP-mannose <=> GDP-4-dehydro-6-deoxy-D-mannose + H2O (R00888, EC 4.2.1.47). Catalysed by GDPmannose 4,6-dehydratase: BI364_12370.
Step 2: GDP-4-dehydro-6-deoxy-D-mannose => GDP-6-deoxy-D-mannose. GDP-6-deoxy-D-mannose + NAD+ <=> GDP-4-dehydro-6-deoxy-D-mannose + NADH + H+ (R03397, EC 1.1.1.281). Catalysed by GDP-4-dehydro-6-deoxy-D-mannose reductase: BI364_12375. Alternatively: GDP-6-deoxy-D-mannose + NADP+ <=> GDP-4-dehydro-6-deoxy-D-mannose + NADPH + H+ (R03399, EC 1.1.1.281). Catalysed by GDP-4-dehydro-6-deoxy-D-mannose reductase: BI364_12375.

[UDP-GlcA/GalA biosynthesis, UDP-Glc => UDP-GlcA => UDP-GalA (module M00999, complete in this genome)]
Step 1: UDP-glucose => UDP-glucuronate. UDP-glucose + H2O + 2 NAD+ <=> UDP-glucuronate + 2 NADH + 2 H+ (R00286, EC 1.1.1.22). Catalysed by UDPglucose 6-dehydrogenase: BI364_06710, BI364_06720, BI364_12765.
Step 2: UDP-glucuronate <=> UDP-D-galacturonate (R01385, EC 5.1.3.6). Catalysed by UDP-glucuronate 4-epimerase: BI364_05325.

[ADP-LDmanHep biosynthesis, sedoheptulose-7P => ADP-LDmanHep (module M00064, partly present)]
Step 1: Sedoheptulose 7-phosphate <=> D-glycero-beta-D-manno-Heptose 7-phosphate (R05645, EC 5.3.1.28). Catalysed by D-sedoheptulose 7-phosphate isomerase: BI364_14610.
Step 2: D-glycero-beta-D-manno-Heptose 7-phosphate => D-glycero-beta-D-manno-Heptose 1,7-bisphosphate. Reaction R05646. No gene is listed for this step.
Step 3: D-glycero-beta-D-manno-Heptose 1,7-bisphosphate => D-glycero-beta-D-manno-Heptose 1-phosphate. D-glycero-beta-D-manno-Heptose 1,7-bisphosphate + H2O <=> D-glycero-beta-D-manno-Heptose 1-phosphate + Orthophosphate (R05647, EC 3.1.3.82). Catalysed by D-glycero-D-manno-heptose 1,7-bisphosphate phosphatase: BI364_16105.
Step 4: D-glycero-beta-D-manno-Heptose 1-phosphate => ADP-D-glycero-beta-D-manno-heptose. Reaction R05644. No gene is listed for this step.
Step 5: ADP-D-glycero-beta-D-manno-heptose <=> ADP-L-glycero-beta-D-manno-heptose (R05176, EC 5.1.3.20). Catalysed by ADP-L-glycero-D-manno-heptose 6-epimerase: BI364_02705.

[UDP-MurNAc biosynthesis, anhMurNAc => UDP-MurNAc (module M00996, partly present)]
Step 1: 1,6-Anhydro-N-acetyl-beta-muramate => N-Acetylmuramic acid 6-phosphate. Reaction R12755. No gene is listed for this step.
Step 2: N-Acetylmuramic acid 6-phosphate => N-Acetylmuramate. N-Acetylmuramic acid 6-phosphate + H2O <=> N-Acetylmuramate + Orthophosphate (R11785, EC 3.1.3.105). Catalysed by N-acetyl-D-muramate 6-phosphate phosphatase: BI364_06330.
Step 3: N-Acetylmuramate => N-Acetylmuramic acid alpha-1-phosphate. N-Acetylmuramate + ATP <=> N-Acetylmuramic acid alpha-1-phosphate + ADP (R11024, EC 2.7.1.221). Catalysed by N-acetylmuramate 1-kinase: BI364_13215.
Step 4: N-Acetylmuramic acid alpha-1-phosphate => UDP-N-acetylmuramate. N-Acetylmuramic acid alpha-1-phosphate + UTP <=> UDP-N-acetylmuramate + Diphosphate (R11025, EC 2.7.7.99). Catalysed by N-acetyl-alpha-D-muramate 1-phosphate uridylyltransferase: BI364_13220.

[GDP-DDmanHep biosynthesis, sedoheptulose-7P => GDP-DDmanHep (module M01028, partly present)]
Step 1: Sedoheptulose 7-phosphate <=> D-glycero-alpha-D-manno-Heptose 7-phosphate (R09769, EC 5.3.1.28). Catalysed by D-sedoheptulose 7-phosphate isomerase: BI364_14610.
Step 2: D-glycero-alpha-D-manno-Heptose 7-phosphate => D-glycero-alpha-D-manno-Heptose 1,7-bisphosphate. Reaction R09770. No gene is listed for this step.
Step 3: D-glycero-alpha-D-manno-Heptose 1,7-bisphosphate => D-glycero-alpha-D-manno-Heptose 1-phosphate. D-glycero-alpha-D-manno-Heptose 1,7-bisphosphate + H2O <=> D-glycero-alpha-D-manno-Heptose 1-phosphate + Orthophosphate (R09771, EC 3.1.3.83). Catalysed by D-glycero-D-manno-heptose 1,7-bisphosphate phosphatase: BI364_16105.
Step 4: D-glycero-alpha-D-manno-Heptose 1-phosphate => GDP-D-glycero-alpha-D-manno-heptose. Reaction R09772. No gene is listed for this step.

[UDP-GalNAcA biosynthesis, UDP-GlcNAc => UDP-GalNAcA (module M01036, partly present)]
Step 1: UDP-N-acetyl-alpha-D-glucosamine => UDP-N-acetyl-2-amino-2-deoxy-D-glucuronate. UDP-N-acetyl-alpha-D-glucosamine + 2 NAD+ + H2O <=> UDP-N-acetyl-2-amino-2-deoxy-D-glucuronate + 2 NADH + 2 H+ (R00421, EC 1.1.1.136). Catalysed by UDP-N-acetyl-D-glucosamine/UDP-N-acetyl-D-galactosamine dehydrogenase: BI364_05330.
Step 2: UDP-N-acetyl-2-amino-2-deoxy-D-glucuronate <=> UDP-N-acetyl-D-galactosaminuronic acid. Reaction R08706. No gene is listed for this step.
Step 3: From the substrate of step 1: UDP-N-acetyl-alpha-D-glucosamine <=> UDP-N-acetyl-D-galactosamine. Reaction R00418. No gene is listed for this step.
Step 4: UDP-N-acetyl-D-galactosamine => UDP-N-acetyl-D-galactosaminuronic acid. UDP-N-acetyl-D-galactosamine + 2 NAD+ + H2O <=> UDP-N-acetyl-D-galactosaminuronic acid + 2 NADH + 2 H+ (R06894, EC 1.1.1.-). Catalysed by UDP-N-acetyl-D-glucosamine/UDP-N-acetyl-D-galactosamine dehydrogenase: BI364_05330.

[Further reactions]
- UDP-N-acetyl-alpha-D-glucosamine => UDP-N-acetyl-3-(1-carboxyvinyl)-D-glucosamine. Phosphoenolpyruvate + UDP-N-acetyl-alpha-D-glucosamine <=> UDP-N-acetyl-3-(1-carboxyvinyl)-D-glucosamine + Orthophosphate (R00660, EC 2.5.1.7). Catalysed by UDP-N-acetylglucosamine 1-carboxyvinyltransferase: BI364_14665.
- CDP-4-dehydro-6-deoxy-D-glucose => CDP-4-dehydro-3,6-dideoxy-D-glucose. CDP-4-dehydro-3,6-dideoxy-D-glucose + NAD+ + H2O <=> CDP-4-dehydro-6-deoxy-D-glucose + NADH + H+ (R03391, EC 1.17.1.1). Catalysed by CDP-4-dehydro-6-deoxyglucose reductase, E3: BI364_00050.
- CDP-4-dehydro-6-deoxy-D-glucose => CDP-4-dehydro-3,6-dideoxy-D-glucose. CDP-4-dehydro-3,6-dideoxy-D-glucose + NADP+ + H2O <=> CDP-4-dehydro-6-deoxy-D-glucose + NADPH + H+ (R03392, EC 1.17.1.1). Catalysed by CDP-4-dehydro-6-deoxyglucose reductase, E3: BI364_00050.
- D-Mannose 6-phosphate <=> D-Mannose 1-phosphate (R01818, EC 5.4.2.8). Catalysed by phosphomannomutase: BI364_06645, BI364_10250; phosphomannomutase / phosphoglucomutase: BI364_00580.
- UDP-N-acetyl-alpha-D-glucosamine <=> UDP-N-acetyl-D-mannosamine (R00420, EC 5.1.3.14). Catalysed by UDP-N-acetylglucosamine 2-epimerase (non-hydrolysing): BI364_04385.
- UDP-glucose <=> UDP-alpha-D-galactose (R00291, EC 5.1.3.2). Catalysed by UDP-glucose 4-epimerase: BI364_12355, BI364_14705.
- D-Glucose 1-phosphate => ADP-glucose. ATP + D-Glucose 1-phosphate <=> Diphosphate + ADP-glucose (R00948, EC 2.7.7.27). Catalysed by glucose-1-phosphate adenylyltransferase: BI364_08415.
- alpha-D-Glucose 6-phosphate <=> D-Fructose 6-phosphate (R13199, EC 5.3.1.9). Catalysed by glucose-6-phosphate isomerase: BI364_04535, BI364_09000.
- N-Acetyl-D-glucosamine => N-Acetyl-alpha-D-glucosamine 1-phosphate. N-Acetyl-D-glucosamine + ATP <=> N-Acetyl-alpha-D-glucosamine 1-phosphate + ADP (R08968, EC 2.7.1.162, 2.7.1.-). Catalysed by N-acetylmuramate 1-kinase: BI364_13215.
- D-Fructose => D-Fructose 6-phosphate. ATP + D-Fructose <=> ADP + D-Fructose 6-phosphate (R00760, EC 2.7.1.4). Catalysed by fructokinase: BI364_12845, BI364_15100.

[Modules complete in this genome]
- CMP-KDO biosynthesis, ribulose-5P => CMP-KDO (M00063)
- UDP-Glc biosynthesis, Glc => UDP-Glc (M00549)
- dTDP-L-Rha biosynthesis, Glc-1P => dTDP-L-Rha (M00793)
- UDP-GlcNAc biosynthesis, prokaryotes, Fru-6P => UDP-GlcNAc (M00909)
- UDP-GlcA/GalA biosynthesis, UDP-Glc => UDP-GlcA => UDP-GalA (M00999)
- GDP-D-Rha biosynthesis, GDP-Man => GDP-D-Rha (M01018)
